Path2Models BMID000000142163: Arginine and proline metabolism
Organism: Turneriella parva (strain ATCC BAA-1111 / DSM 21527 / NCTC 11395 / H)
32 reactions and 26 genes.
The model assigns no subsystems; reactions are grouped by the KEGG pathway of their KEGG reaction, so a group may be only a fragment of its pathway. Arrows are two-way because the pipeline did not curate directions.

reaction | equation | compartment | EC | gene rule | PMID
2-(Nomega-L-arginino)succinate arginine-lyase (fumarate-forming) | L-argininium(1+) + fumarate(2-) <=> (N(omega)-L-arginino)succinate(1-) | intracellular | 4.3.2.1 | Turpa_3119 | -
L-Citrulline:L-aspartate ligase (AMP-forming) | H(+) + diphosphate(3-) + AMP + (N(omega)-L-arginino)succinate(1-) <=> L-citrulline zwitterion + ATP + L-aspartate(1-) | intracellular | 6.3.4.5 | Turpa_2847 | -
Carbamoyl-phosphate:L-ornithine carbamoyltransferase | H(+) + L-citrulline zwitterion + phosphate <=> L-ornithinium(1+) + carbamoyl phosphate(2-) | intracellular | 2.1.3.3 | Turpa_4013 | -
N2-Acetyl-L-ornithine:L-glutamate N-acetyltransferase | L-ornithinium(1+) + N-acetyl-L-glutamate(2-) <=> N(2)-acetyl-L-ornithine zwitterion + L-glutamate | intracellular | 2.3.1.35 | Turpa_1996 | -
N2-Acetyl-L-ornithine amidohydrolase | H2O + N(2)-acetyl-L-ornithine zwitterion <=> L-ornithinium(1+) + acetate | intracellular | 3.5.1.14, 3.5.1.16 | Turpa_1996 | -
L-ornithine carboxy-lyase (putrescine-forming) | H(+) + L-ornithinium(1+) <=> putrescine + CO(2) | intracellular | 4.1.1.17 | Turpa_1261 | -
S-adenosyl-L-methionine carboxy-lyase [(5-deoxy-5-adenosyl)(3-aminopropyl)methylsulfonium-forming] | H(+) + S-adenosyl-L-methionine <=> CO(2) + S-adenosylmethioninaminium | intracellular | 4.1.1.50 | Turpa_1532 | -
S-adenosylmethioninamine:putrescine 3-aminopropyltransferase | H(+) + spermidine(3+) + 5'-S-methyl-5'-thioadenosine <=> putrescine + S-adenosylmethioninaminium | intracellular | 2.5.1.16 | Turpa_0259 or Turpa_0545 or Turpa_1322 | -
S-adenosylmethioninamine:spermidine 3-aminopropyltransferase | H(+) + 5'-S-methyl-5'-thioadenosine + spermine(4+) <=> spermidine(3+) + S-adenosylmethioninaminium | intracellular | 2.5.1.16, 2.5.1.22 | Turpa_0259 or Turpa_0545 or Turpa_1322 | -
acetyl-CoA:putrescine N-acetyltransferase | H(+) + N-acetylputrescinium + CoA <=> putrescine + acetyl-CoA(4-) | intracellular | 2.3.1.57 | Turpa_3373 | -
acetyl-CoA:L-glutamate N-acetyltransferase | H(+) + CoA + N-acetyl-L-glutamate(2-) <=> acetyl-CoA(4-) + L-glutamate | intracellular | 2.1.4.1, 2.3.1.1 | Turpa_0805 or Turpa_1996 | -
L-glutamate:NAD+ oxidoreductase (deaminating) | H2O + NAD(+) + L-glutamate <=> H(+) + NADH(2-) + NH4(+) + 2-oxoglutarate | intracellular | 1.4.1.2, 1.4.1.3, 1.4.1.4 | Turpa_1849 or Turpa_0113 or Turpa_0898 or Turpa_0899 | -
L-Glutamate:NADP+ oxidoreductase (deaminating) | H2O + NADP(+) + L-glutamate <=> H(+) + NH4(+) + 2-oxoglutarate + NADPH | intracellular | 1.4.1.13, 1.4.1.2, 1.4.1.3, 1.4.1.4 | Turpa_1849 or Turpa_0113 or Turpa_0898 or Turpa_0899 | -
L-erythro-4-hydroxyglutamate:2-oxoglutarate aminotransferase | 2-oxoglutarate + 4-hydroxy-L-glutamate(1-) <=> L-glutamate + D-4-hydroxy-2-oxoglutarate | intracellular | 2.6.1.1, 2.6.1.23 | Turpa_0113 | -
D-Aspartate:2-oxoglutarate aminotransferase | 4-hydroxy-L-glutamate(1-) + oxaloacetate <=> D-4-hydroxy-2-oxoglutarate + D-aspartate(1-) | intracellular | 2.6.1.21 | Turpa_0113 | -
L-Glutamate:ammonia ligase (ADP-forming) | H(+) + L-glutamine zwitterion + ADP + phosphate <=> NH4(+) + ATP + L-glutamate | intracellular | 6.3.1.2 | Turpa_3747 or Turpa_3989 | -
ATP:L-glutamate 5-phosphotransferase | ATP + L-glutamate <=> L-gamma-glutamyl phosphate(2-) + ADP | intracellular | 2.7.2.11 | Turpa_2202 | -
L-glutamate-5-semialdehyde:NADP+ 5-oxidoreductase (phosphorylating) | H(+) + L-gamma-glutamyl phosphate(2-) + NADPH <=> L-glutamic 5-semialdehyde zwitterion + NADP(+) + phosphate | intracellular | 1.2.1.41 | Turpa_2728 | -
N-acetyl-L-glutamate-5-semialdehyde:NADP+ 5-oxidoreductase (phosphrylating) | H(+) + N-acetyl-L-gamma-glutamyl phosphate(3-) + NADPH <=> 2-acetamido-5-oxopentanoate + NADP(+) + phosphate | intracellular | 1.2.1.38 | Turpa_3011 | -
L-Proline:NADP+ 5-oxidoreductase | 2 H(+) + (S)-1-pyrroline-5-carboxylate + NADPH <=> L-proline + NADP(+) | intracellular | 1.5.1.2 | Turpa_3019 | -
trans-4-Hydroxy-L-proline:NADP+ 5-oxidoreductase | H(+) + H(+) + NADPH + 1-pyrroline-3-hydroxy-5-carboxylate <=> NADP(+) + trans-4-hydroxy-L-proline zwitterion | intracellular | 1.5.1.12, 1.5.1.2 | Turpa_3019 | -
trans-4-Hydroxy-L-proline:NAD+ 5-oxidoreductase | H(+) + H(+) + NADH(2-) + 1-pyrroline-3-hydroxy-5-carboxylate <=> NAD(+) + trans-4-hydroxy-L-proline zwitterion | intracellular | 1.5.1.12, 1.5.1.2 | Turpa_3019 | -
trans-4-Hydroxy-L-proline:(acceptor) oxidoreductase | H(+) + FADH2 + 1-pyrroline-3-hydroxy-5-carboxylate <=> trans-4-hydroxy-L-proline zwitterion + FAD | intracellular | 1.5.-.-, 1.5.1.12, 1.5.99.8 | Turpa_3019 | -
L-Proline:NAD+ 5-oxidoreductase | H(+) + H(+) + NADH(2-) + (S)-1-pyrroline-5-carboxylate <=> L-proline + NAD(+) | intracellular | 1.5.1.2, 1.5.99.8 | Turpa_3019 | -
R00135 | H2O + a peptide <=> L-proline + a peptide | intracellular | 3.4.11.5 | Turpa_2805 | -
L-proline:(acceptor) oxidoreductase | H(+) + AH2 + (S)-1-pyrroline-5-carboxylate <=> L-proline + an oxidized electron acceptor | intracellular | 1.5.99.8 | Turpa_3019 | -
L-Glutamine amidohydrolase | H2O + L-glutamine zwitterion <=> NH4(+) + L-glutamate | intracellular | 1.4.1.13, 1.4.7.1, 3.5.1.2, 3.5.1.38, 4.3.3.6, 6.3.5.4, 6.3.5.5 | Turpa_3747 or Turpa_3989 | -
4-Guanidinobutanamide amidohydrolase | H2O + 4-guanidiniumylbutanamide(1+) <=> 4-guanidinobutanoic acid zwitterion + NH4(+) | intracellular | 3.5.1.4 | Turpa_1987 | -
N-Acetylputrescine:oxygen oxidoreductase(deaminating)(flavin-containing) | H(+) + NH4(+) + 4-acetamidobutanal + hydrogen peroxide <=> H(+) + N-acetylputrescinium + H2O + dioxygen | intracellular | 1.4.3.4 | Turpa_0858 | -
N-Acetylputrescine acetylhydrolase | putrescine + acetate <=> N-acetylputrescinium + H2O | intracellular | 3.5.1.62 | Turpa_3373 | -
ATP:N-acetyl-L-glutamate 5-phosphotransferase | ATP + N-acetyl-L-glutamate(2-) <=> N-acetyl-L-gamma-glutamyl phosphate(3-) + ADP | intracellular | 2.7.2.8 | Turpa_2787 | -
Creatinine amidohydrolase | creatinine + H2O <=> creatine zwitterion | intracellular | 3.5.2.10 | Turpa_2916 | -

Genes: Turpa_2847, Turpa_3119, Turpa_1849, Turpa_0113, Turpa_0898, Turpa_0899, Turpa_3747, Turpa_3989, Turpa_0259, Turpa_0545, Turpa_1322, Turpa_1532, Turpa_4013, Turpa_0805, Turpa_1996, Turpa_2787, Turpa_3011, Turpa_3019, Turpa_2805, Turpa_1987, Turpa_1261, Turpa_2202, Turpa_2728, Turpa_3373, Turpa_0858, Turpa_2916